Cardiolipin Biosynthesis CL(15:0/i-15:0/i-22:0/i-24:0) (SMP0223105)

Organism: Homo sapiens
Category: Metabolite Pathway / Metabolic

Summary:
Cardiolipin (CL) is an important component of the inner mitochondrial membrane where it constitutes about 20% of the total lipid composition. It is essential for the optimal function of numerous enzymes that are involved in mitochondrial energy metabolism (Wikipedia). Cardiolipin biosynthesis occurs mainly in the mitochondria, but there also exists an alternative synthesis route for CDP-diacylglycerol that takes place in the endoplasmic reticulum. This second route may supplement this pathway. All membrane-localized enzymes are coloured dark green in the image. First, dihydroxyacetone phosphate (or glycerone phosphate) from glycolysis is used by the cytosolic enzyme glycerol-3-phosphate dehydrogenase [NAD(+)] to synthesize sn-glycerol 3-phosphate. Second, the mitochondrial outer membrane enzyme glycerol-3-phosphate acyltransferase esterifies an acyl-group to the sn-1 position of sn-glycerol 3-phosphate to form 1-acyl-sn-glycerol 3-phosphate (lysophosphatidic acid or LPA). Third, the enzyme 1-acyl-sn-glycerol-3-phosphate acyltransferase converts LPA into phosphatidic acid (PA or 1,2-diacyl-sn-glycerol 3-phosphate) by esterifying an acyl-group to the sn-2 position of the glycerol backbone. PA is then transferred to the inner mitochondrial membrane to continue cardiolipin synthesis. Fourth, magnesium-dependent phosphatidate cytidylyltransferase catalyzes the conversion of PA into CDP-diacylglycerol. Fifth, CDP-diacylglycerol--glycerol-3-phosphate 3-phosphatidyltransferase synthesizes phosphatidylglycerophosphate (PGP). Sixth, phosphatidylglycerophosphatase and protein-tyrosine phosphatase dephosphorylates PGP to form phosphatidylglycerol (PG). Last, cardiolipin synthase catalyzes the synthesis of cardiolipin by transferring a phosphatidyl group from a second CDP-diacylglycerol to PG. It requires a divalent metal cation cofactor.

Reactions among these elements:
1. Dihydroxyacetone phosphate + NADH => Glycerol 3-phosphate + NAD; enzyme: Glycerol-3-phosphate dehydrogenase [NAD(+)], cytoplasmic (GPD1)
2. CDP-DG(15:0/15:0) + Glycerol 3-phosphate => PGP(15:0/15:0) + Cytidine monophosphate; enzyme: CDP-diacylglycerol--glycerol-3-phosphate 3-phosphatidyltransferase, mitochondrial

Proteins:
Glycerol-3-phosphate dehydrogenase [NAD(+)], cytoplasmic (GPD1, P21695); 1-Acyl-sn-glycerol-3-phosphate acyltransferase epsilon (AGPAT5, Q9NUQ2); Phosphatidate cytidylyltransferase 2 (CDS2, O95674); CDP-diacylglycerol--glycerol-3-phosphate 3-phosphatidyltransferase, mitochondrial (PGS1, Q32NB8); Phosphatidylglycerophosphatase and protein-tyrosine phosphatase 1 (PTPMT1, Q8WUK0); Cardiolipin synthase (CRLS1, Q9UJA2); Glycerol-3-phosphate acyltransferase

Genes in the diagram:
GPAM

Metabolites:
CDP-DG(15:0/15:0); Coenzyme A; Cytidine monophosphate; Cytidine triphosphate; Dihydroxyacetone phosphate; Glycerol 3-phosphate; Hydrogen Ion; LysoPA(15:0/0:0); NAD; NADH; Oleoyl-CoA; PA(15:0/15:0); PG(16:0/16:0); PGP(15:0/15:0); Phosphate; Pyrophosphate; Tetradecanoyl-CoA ; Water

References:
PMID 16678169, PMID 21173190, PMID 22409430, PMID 18238778, PMID 16460752, PMID 24549054, PMID 7772607, PMID 14702039, PMID 17974005